# 2-Oxocarboxylic acid metabolism - Bacillus bombysepticus
KEGG pathway bby01210
Organism: Bacillus bombysepticus (Prokaryotes > Bacteria > Bacilli > Bacillus)
The steps and any description are KEGG's general ones. This genome's genes are matched to them by orthology.
Class: Pathway map

2-Oxocarboxylic acids, also called 2-oxo acids and alpha-keto acids, are the most elementary set of metabolites that includes pyruvate (2-oxopropanoate), 2-oxobutanoate, oxaloacetate (2-oxosuccinate) and 2-oxoglutarate. This diagram illustrates the architecture of chain extension and modification reaction modules for 2-oxocarboxylic acids. The chain extension module RM001 is a tricarboxylic pathway where acetyl-CoA derived carbon is used to extend the chain length by one. The chain modification modules RM002 (including RM032) and RM033, together with a reductive amination step (RC00006 or RC00036), generate basic and branched-chain amino acids, respectively. The modification module RM030 is used in the biosynthesis of glucosinolates, a class of plant secondary metabolites, for conversion to oxime followed by addition of thio-glucose moiety. Furthermore, the chain extension from 2-oxoadipate to 2-oxosuberate is followed by coenzyme B biosynthesis in methonogenic archaea.

## Valine/isoleucine biosynthesis, pyruvate => valine / 2-oxobutanoate => isoleucine (module M00019, complete in this genome)
Step 1: Pyruvate => (S)-2-Acetolactate. (S)-2-Acetolactate + CO2 <=> 2 Pyruvate (R00226, EC 2.2.1.6). Catalysed by acetolactate synthase I/II/III large subunit: CY96_03605, CY96_06155, CY96_08380; acetolactate synthase I/III small subunit: CY96_06160, CY96_08385.
Step 2: (S)-2-Acetolactate <=> 3-Hydroxy-3-methyl-2-oxobutanoic acid (R05071, EC 1.1.1.86). Catalysed by ketol-acid reductoisomerase: CY96_06165, CY96_08390.
Step 3: 3-Hydroxy-3-methyl-2-oxobutanoic acid => (R)-2,3-Dihydroxy-3-methylbutanoate. (R)-2,3-Dihydroxy-3-methylbutanoate + NADP+ <=> 3-Hydroxy-3-methyl-2-oxobutanoic acid + NADPH + H+ (R04440, EC 1.1.1.86). Catalysed by ketol-acid reductoisomerase: CY96_06165, CY96_08390.
* Alternative to steps 2-3: (S)-2-Acetolactate => (R)-2,3-Dihydroxy-3-methylbutanoate. (R)-2,3-Dihydroxy-3-methylbutanoate + NADP+ <=> (S)-2-Acetolactate + NADPH + H+ (R04439, EC 1.1.1.86). Catalysed by ketol-acid reductoisomerase: CY96_06165, CY96_08390.
Step 4: (R)-2,3-Dihydroxy-3-methylbutanoate => 3-Methyl-2-oxobutanoic acid. (R)-2,3-Dihydroxy-3-methylbutanoate <=> 3-Methyl-2-oxobutanoic acid + H2O (R04441, EC 4.2.1.9). Catalysed by dihydroxy-acid dehydratase: CY96_08395.
Step 5: 3-Methyl-2-oxobutanoic acid <=> L-Valine. L-Valine + 2-Oxoglutarate <=> 3-Methyl-2-oxobutanoic acid + L-Glutamate (R01214, EC 2.6.1.42). Catalysed by branched-chain amino acid aminotransferase: CY96_06150, CY96_08375.
Step 6: New starting compound: 2-Oxobutanoate => (S)-2-Aceto-2-hydroxybutanoate. Pyruvate + 2-Oxobutanoate <=> (S)-2-Aceto-2-hydroxybutanoate + CO2 (R08648, EC 2.2.1.6). Catalysed by acetolactate synthase I/II/III large subunit: CY96_03605, CY96_06155, CY96_08380; acetolactate synthase I/III small subunit: CY96_06160, CY96_08385.
Step 7: (S)-2-Aceto-2-hydroxybutanoate <=> (R)-3-Hydroxy-3-methyl-2-oxopentanoate (R05069, EC 1.1.1.86). Catalysed by ketol-acid reductoisomerase: CY96_06165, CY96_08390.
Step 8: (R)-3-Hydroxy-3-methyl-2-oxopentanoate => (R)-2,3-Dihydroxy-3-methylpentanoate. (R)-2,3-Dihydroxy-3-methylpentanoate + NADP+ <=> (R)-3-Hydroxy-3-methyl-2-oxopentanoate + NADPH + H+ (R05068, EC 1.1.1.86). Catalysed by ketol-acid reductoisomerase: CY96_06165, CY96_08390.
Step 9: (R)-2,3-Dihydroxy-3-methylpentanoate => (S)-3-Methyl-2-oxopentanoic acid. (R)-2,3-Dihydroxy-3-methylpentanoate <=> (S)-3-Methyl-2-oxopentanoic acid + H2O (R05070, EC 4.2.1.9). Catalysed by dihydroxy-acid dehydratase: CY96_08395.
Step 10: (S)-3-Methyl-2-oxopentanoic acid <=> L-Isoleucine. L-Isoleucine + 2-Oxoglutarate <=> (S)-3-Methyl-2-oxopentanoic acid + L-Glutamate (R02199, EC 2.6.1.42). Catalysed by branched-chain amino acid aminotransferase: CY96_06150, CY96_08375.

## Citrate cycle, first carbon oxidation, oxaloacetate => 2-oxoglutarate (module M00010, complete in this genome)
Step 1: Oxaloacetate + Acetyl-CoA => Citrate. Citrate + CoA <=> Acetyl-CoA + H2O + Oxaloacetate (R00351, EC 2.3.3.1, 2.3.3.5). Catalysed by citrate synthase: CY96_10555, CY96_22125.
Step 2: Citrate => Isocitrate. Citrate <=> cis-Aconitate + H2O (R01325, EC 4.2.1.3). Catalysed by aconitate hydratase: CY96_17065. Then: Isocitrate <=> cis-Aconitate + H2O (R01900, EC 4.2.1.3). Catalysed by aconitate hydratase: CY96_17065. Alternatively: Citrate <=> Isocitrate (R01324, EC 4.2.1.3). Catalysed by aconitate hydratase: CY96_17065.
Step 3: Isocitrate => 2-Oxoglutarate. Isocitrate + NADP+ <=> Oxalosuccinate + NADPH + H+ (R01899, EC 1.1.1.42). Catalysed by isocitrate dehydrogenase: CY96_22120. Then: Oxalosuccinate <=> 2-Oxoglutarate + CO2 (R00268, EC 1.1.1.42). Catalysed by isocitrate dehydrogenase: CY96_22120. Alternatively: Isocitrate + NADP+ <=> 2-Oxoglutarate + CO2 + NADPH + H+ (R00267, EC 1.1.1.42). Catalysed by isocitrate dehydrogenase: CY96_22120.

## Ornithine biosynthesis, glutamate => ornithine (module M00028, complete in this genome)
Step 1: L-Glutamate => N-Acetyl-L-glutamate. Acetyl-CoA + L-Glutamate <=> CoA + N-Acetyl-L-glutamate (R00259, EC 2.3.1.1). Catalysed by amino-acid N-acetyltransferase: CY96_03375; glutamate N-acetyltransferase / amino-acid N-acetyltransferase: CY96_19745.
Step 2: N-Acetyl-L-glutamate => N-Acetyl-L-glutamate 5-phosphate. ATP + N-Acetyl-L-glutamate <=> ADP + N-Acetyl-L-glutamate 5-phosphate (R02649, EC 2.7.2.8). Catalysed by acetylglutamate kinase: CY96_19740.
Step 3: N-Acetyl-L-glutamate 5-phosphate => N-Acetyl-L-glutamate 5-semialdehyde. N-Acetyl-L-glutamate 5-semialdehyde + Orthophosphate + NADP+ <=> N-Acetyl-L-glutamate 5-phosphate + NADPH + H+ (R03443, EC 1.2.1.38). Catalysed by N-acetyl-gamma-glutamyl-phosphate reductase: CY96_19750.
Step 4: N-Acetyl-L-glutamate 5-semialdehyde => N-Acetylornithine. N-Acetylornithine + 2-Oxoglutarate <=> N-Acetyl-L-glutamate 5-semialdehyde + L-Glutamate (R02283, EC 2.6.1.11). Catalysed by acetylornithine/N-succinyldiaminopimelate aminotransferase: CY96_13885, CY96_19735.
Step 5: N-Acetylornithine => L-Ornithine. N-Acetylornithine + H2O <=> Acetate + L-Ornithine (R00669, EC 3.5.1.16). Catalysed by acetylornithine deacetylase: CY96_10365. Alternatively: N-Acetylornithine + L-Glutamate <=> L-Ornithine + N-Acetyl-L-glutamate (R02282, EC 2.3.1.35). Catalysed by glutamate N-acetyltransferase / amino-acid N-acetyltransferase: CY96_19745.

## Leucine biosynthesis, 2-oxoisovalerate => 2-oxoisocaproate (module M00432, complete in this genome)
Step 1: 3-Methyl-2-oxobutanoic acid + Acetyl-CoA => alpha-Isopropylmalate. alpha-Isopropylmalate + CoA <=> Acetyl-CoA + 3-Methyl-2-oxobutanoic acid + H2O (R01213, EC 2.3.3.13). Catalysed by 2-isopropylmalate synthase: CY96_06170.
Step 2: alpha-Isopropylmalate => (2R,3S)-3-Isopropylmalate. alpha-Isopropylmalate <=> 2-Isopropylmaleate + H2O (R03968, EC 4.2.1.33). Catalysed by 3-isopropylmalate/(R)-2-methylmalate dehydratase large subunit: CY96_06180; 3-isopropylmalate/(R)-2-methylmalate dehydratase small subunit: leuD (CY96_06185). Then: (2R,3S)-3-Isopropylmalate <=> 2-Isopropylmaleate + H2O (R04001, EC 4.2.1.33). Catalysed by 3-isopropylmalate/(R)-2-methylmalate dehydratase large subunit: CY96_06180; 3-isopropylmalate/(R)-2-methylmalate dehydratase small subunit: leuD.
Step 3: (2R,3S)-3-Isopropylmalate => 4-Methyl-2-oxopentanoate. (2R,3S)-3-Isopropylmalate + NAD+ <=> (2S)-2-Isopropyl-3-oxosuccinate + NADH + H+ (R04426, EC 1.1.1.85). Catalysed by 3-isopropylmalate dehydrogenase: CY96_06175. Then: 4-Methyl-2-oxopentanoate + CO2 <=> (2S)-2-Isopropyl-3-oxosuccinate (R01652). Non-enzymatic.

## Isoleucine biosynthesis, pyruvate => 2-oxobutanoate (module M00535, partly present)
Step 1: Pyruvate => (R)-2-Methylmalate. Reaction R07399. No gene is listed for this step.
Step 2: (R)-2-Methylmalate => 2-Methylmaleate. (R)-2-Methylmalate <=> 2-Methylmaleate + H2O (R03896, EC 4.2.1.35). Catalysed by 3-isopropylmalate/(R)-2-methylmalate dehydratase large subunit: CY96_06180; 3-isopropylmalate/(R)-2-methylmalate dehydratase small subunit: leuD.
Step 3: 2-Methylmaleate => D-erythro-3-Methylmalate. 2-Methylmaleate + H2O <=> D-erythro-3-Methylmalate (R03898, EC 4.2.1.35). Catalysed by 3-isopropylmalate/(R)-2-methylmalate dehydratase large subunit: CY96_06180; 3-isopropylmalate/(R)-2-methylmalate dehydratase small subunit: leuD.
Step 4: D-erythro-3-Methylmalate => 2-Oxobutanoate. 2-Oxobutanoate + CO2 + NADH + H+ <=> D-erythro-3-Methylmalate + NAD+ (R00994, EC 1.1.1.85). Catalysed by 3-isopropylmalate dehydrogenase: CY96_06175.

## Further reactions
* L-Aspartate => 4-Phospho-L-aspartate. ATP + L-Aspartate <=> ADP + 4-Phospho-L-aspartate (R00480, EC 2.7.2.4). Catalysed by aspartate kinase: CY96_08230, CY96_18075.
* 4-Phospho-L-aspartate => L-Aspartate 4-semialdehyde. L-Aspartate 4-semialdehyde + Orthophosphate + NADP+ <=> 4-Phospho-L-aspartate + NADPH + H+ (R02291, EC 1.2.1.11). Catalysed by aspartate-semialdehyde dehydrogenase: CY96_10895, CY96_18080.
* Links 2-Oxoglutarate + L-Phenylalanine and L-Glutamate + Phenylpyruvate. L-Phenylalanine + 2-Oxoglutarate <=> Phenylpyruvate + L-Glutamate (R00694, EC 2.6.1.1). Catalysed by aspartate aminotransferase: CY96_06895.
* Links 2-Oxoglutarate + L-Tyrosine and L-Glutamate + 3-(4-Hydroxyphenyl)pyruvate. L-Tyrosine + 2-Oxoglutarate <=> 3-(4-Hydroxyphenyl)pyruvate + L-Glutamate (R00734, EC 2.6.1.1). Catalysed by aspartate aminotransferase: CY96_06895.
* 2-Oxoglutarate => Succinyl-CoA. 2 Reduced ferredoxin + Succinyl-CoA + CO2 + 2 H+ <=> 2 Oxidized ferredoxin + 2-Oxoglutarate + CoA (R01197, EC 1.2.7.11, 1.2.7.3). Catalysed by 2-oxoglutarate/2-oxoacid ferredoxin oxidoreductase subunit alpha: CY96_17955; 2-oxoglutarate/2-oxoacid ferredoxin oxidoreductase subunit beta: CY96_17950.
* 2-Oxoglutarate => Succinyl-CoA. 2-Oxoglutarate + CoA + NAD+ <=> Succinyl-CoA + CO2 + NADH + H+ (R08549, EC 1.2.1.105). Catalysed by 2-oxoglutarate dehydrogenase E1 component: CY96_05485; dihydrolipoyl dehydrogenase: acoL (CY96_12630), CY96_18930, CY96_19905; 2-oxoglutarate dehydrogenase E2 component (dihydrolipoamide succinyltransferase): CY96_05480.
* 2-Oxoadipate => Glutaryl-CoA. 2-Oxoadipate + CoA + NAD+ <=> Glutaryl-CoA + CO2 + NADH + H+ (R01933, EC 1.2.1.-). Catalysed by dihydrolipoyl dehydrogenase: acoL, CY96_18930, CY96_19905; 2-oxoglutarate dehydrogenase E2 component (dihydrolipoamide succinyltransferase): CY96_05480.
* Pyruvate => Acetyl-CoA. Pyruvate + CoA + NAD+ <=> Acetyl-CoA + CO2 + NADH + H+ (R00209, EC 1.2.1.104). Catalysed by pyruvate dehydrogenase E1 component subunit alpha: CY96_18945; pyruvate dehydrogenase E1 component subunit beta: CY96_18940; dihydrolipoyl dehydrogenase: acoL, CY96_18930, CY96_19905; pyruvate dehydrogenase E2 component (dihydrolipoyllysine-residue acetyltransferase): CY96_12635, CY96_18935.
* Pyruvate => Acetyl-CoA. 2 Reduced ferredoxin + Acetyl-CoA + CO2 + 2 H+ <=> 2 Oxidized ferredoxin + Pyruvate + CoA (R01196, EC 1.2.7.11). Catalysed by 2-oxoglutarate/2-oxoacid ferredoxin oxidoreductase subunit alpha: CY96_17955; 2-oxoglutarate/2-oxoacid ferredoxin oxidoreductase subunit beta: CY96_17950.
* (S)-2-Acetolactate => (R)-Acetoin. (S)-2-Acetolactate <=> (R)-Acetoin + CO2 (R02948, EC 4.1.1.5). Catalysed by acetolactate decarboxylase: CY96_03610.
* 3-Methyl-2-oxobutanoic acid => 2-Methylpropanoyl-CoA. 3-Methyl-2-oxobutanoic acid + CoA + NAD+ <=> 2-Methylpropanoyl-CoA + CO2 + NADH + H+ (R01210, EC 1.2.1.25). Catalysed by 2-oxoisovalerate dehydrogenase E1 component subunit alpha: CY96_19900; 2-oxoisovalerate dehydrogenase E1 component subunit beta: CY96_19895; dihydrolipoyl dehydrogenase: acoL, CY96_18930, CY96_19905; 2-oxoisovalerate dehydrogenase E2 component (dihydrolipoyl transacylase): CY96_19890.
* 2-Oxobutanoate <=> (S)-2-Aminobutanoate. (S)-2-Aminobutanoate + 2-Oxoglutarate <=> 2-Oxobutanoate + L-Glutamate (R10991, EC 2.6.1.42). Catalysed by branched-chain amino acid aminotransferase: CY96_06150, CY96_08375.
* (S)-3-Methyl-2-oxopentanoic acid => (S)-2-Methylbutanoyl-CoA. (S)-3-Methyl-2-oxopentanoic acid + CoA + NAD+ <=> (S)-2-Methylbutanoyl-CoA + CO2 + NADH + H+ (R03171, EC 1.2.1.25). Catalysed by 2-oxoisovalerate dehydrogenase E1 component subunit alpha: CY96_19900; 2-oxoisovalerate dehydrogenase E1 component subunit beta: CY96_19895; dihydrolipoyl dehydrogenase: acoL, CY96_18930, CY96_19905; 2-oxoisovalerate dehydrogenase E2 component (dihydrolipoyl transacylase): CY96_19890.
* Oxaloacetate <=> L-Aspartate. L-Aspartate + 2-Oxoglutarate <=> Oxaloacetate + L-Glutamate (R00355, EC 2.6.1.1). Catalysed by aspartate aminotransferase: CY96_06895.
* alpha-Isopropylmalate => (2R,3S)-3-Isopropylmalate. (2R,3S)-3-Isopropylmalate <=> alpha-Isopropylmalate (R10170, EC 4.2.1.33). Catalysed by 3-isopropylmalate/(R)-2-methylmalate dehydratase large subunit: CY96_06180; 3-isopropylmalate/(R)-2-methylmalate dehydratase small subunit: leuD.
* (2R,3S)-3-Isopropylmalate => 4-Methyl-2-oxopentanoate. (2R,3S)-3-Isopropylmalate + NAD+ <=> 4-Methyl-2-oxopentanoate + CO2 + NADH + H+ (R10052, EC 1.1.1.85). Catalysed by 3-isopropylmalate dehydrogenase: CY96_06175.
* 4-Methyl-2-oxopentanoate <=> L-Leucine. L-Leucine + 2-Oxoglutarate <=> 4-Methyl-2-oxopentanoate + L-Glutamate (R01090, EC 2.6.1.42). Catalysed by branched-chain amino acid aminotransferase: CY96_06150, CY96_08375.
* 4-Methyl-2-oxopentanoate => 3-Methylbutanoyl-CoA. 4-Methyl-2-oxopentanoate + CoA + NAD+ <=> 3-Methylbutanoyl-CoA + CO2 + NADH + H+ (R01651, EC 1.2.1.25). Catalysed by 2-oxoisovalerate dehydrogenase E1 component subunit alpha: CY96_19900; 2-oxoisovalerate dehydrogenase E1 component subunit beta: CY96_19895; dihydrolipoyl dehydrogenase: acoL, CY96_18930, CY96_19905; 2-oxoisovalerate dehydrogenase E2 component (dihydrolipoyl transacylase): CY96_19890.
* 2-(2'-Methylthio)ethylmalic acid <=> 3-(2'-Methylthio)ethylmalic acid (R08620, EC 4.2.1.170). Catalysed by 3-isopropylmalate/(R)-2-methylmalate dehydratase large subunit: CY96_06180.
* Links 2-Oxo-5-methylthiopentanoic acid and Homomethionine. 2-Oxo-5-methylthiopentanoic acid + L-Amino acid <=> Homomethionine + 2-Oxo acid (R08622, EC 2.6.1.-). Catalysed by branched-chain amino acid aminotransferase: CY96_06150, CY96_08375.
* 2-(3'-Methylthio)propylmalic acid <=> 3-(3'-Methylthio)propylmalic acid (R08624, EC 4.2.1.170). Catalysed by 3-isopropylmalate/(R)-2-methylmalate dehydratase large subunit: CY96_06180.
* Links 2-Oxo-6-methylthiohexanoic acid and Dihomomethionine. 2-Oxo-6-methylthiohexanoic acid + L-Amino acid <=> Dihomomethionine + 2-Oxo acid (R08626, EC 2.6.1.-). Catalysed by branched-chain amino acid aminotransferase: CY96_06150, CY96_08375.
* 2-(4'-Methylthio)butylmalic acid <=> 3-(4'-Methylthio)butylmalic acid (R08628, EC 4.2.1.170). Catalysed by 3-isopropylmalate/(R)-2-methylmalate dehydratase large subunit: CY96_06180.
* 2-(5'-Methylthio)pentylmalic acid <=> 3-(5'-Methylthio)pentylmalic acid (R08634, EC 4.2.1.170). Catalysed by 3-isopropylmalate/(R)-2-methylmalate dehydratase large subunit: CY96_06180.
* 2-(6'-Methylthio)hexylmalic acid <=> 3-(6'-Methylthio)hexylmalic acid (R08641, EC 4.2.1.170). Catalysed by 3-isopropylmalate/(R)-2-methylmalate dehydratase large subunit: CY96_06180.
* 2-(7'-Methylthio)heptylmalic acid <=> 3-(7'-Methylthio)heptylmalic acid (R08645, EC 4.2.1.170). Catalysed by 3-isopropylmalate/(R)-2-methylmalate dehydratase large subunit: CY96_06180.

## Modules complete in this genome
* Valine/isoleucine biosynthesis, pyruvate => valine / 2-oxobutanoate => isoleucine (M00019)
* Ornithine biosynthesis, glutamate => ornithine (M00028)
* Citrate cycle, first carbon oxidation, oxaloacetate => 2-oxoglutarate (M00010)
* Citrate cycle, second carbon oxidation, 2-oxoglutarate => oxaloacetate (M00011)
* Leucine biosynthesis, 2-oxoisovalerate => 2-oxoisocaproate (M00432)
* Pyruvate oxidation, pyruvate => acetyl-CoA (M00307)
